A KEGG organism pathway
Organism: Brucella abortus A13334 (Prokaryotes > Bacteria > Alphaproteobacteria > Brucella) (part 5 of 8)
Projected from a reference pathway through KEGG orthologs, so not all of it need apply to this organism.

Reaction sequence 67 (genes listed for only part of it)
8. 5-Methoxy-2-methyl-3-(all-trans-polyprenyl)benzene-1,4-diol <=> 3-Demethylubiquinol. 5-Methoxy-2-methyl-3-(all-trans-polyprenyl)benzene-1,4-diol + Prephenate + Acceptor <=> 3-Demethylubiquinol + Phenylpyruvate + CO2 + Reduced acceptor (R13441, EC 1.97.1.15). Catalysed by 2-(all-trans-polyprenyl)phenol 6-hydroxylase (prephenate) UbiU: BAA13334_II01638; 2-(all-trans-polyprenyl)phenol 6-hydroxylase (prephenate) UbiV: BAA13334_II01639.
9. 3-Demethylubiquinol <=> Ubiquinol. Reaction R12657. No gene is listed for this step.

Reaction sequence 68 (genes listed for only part of it)
1. Oxaloacetate + Propanoyl-CoA <=> 2-Methylcitrate. Reaction R00931. No gene is listed for this step.
2. 2-Methylcitrate <=> 2-Methyl-trans-aconitate. Reaction R11263. No gene is listed for this step.
3. 2-Methyl-trans-aconitate <=> (Z)-But-2-ene-1,2,3-tricarboxylate. Reaction R11264. No gene is listed for this step.
4. (Z)-But-2-ene-1,2,3-tricarboxylate <=> (2S,3R)-3-Hydroxybutane-1,2,3-tricarboxylate. (2S,3R)-3-Hydroxybutane-1,2,3-tricarboxylate <=> (Z)-But-2-ene-1,2,3-tricarboxylate + H2O (R04425, EC 4.2.1.99). Catalysed by aconitate hydratase A / 2-methylisocitrate dehydratase: BAA13334_I00325.
5. (2S,3R)-3-Hydroxybutane-1,2,3-tricarboxylate <=> Succinate. (2S,3R)-3-Hydroxybutane-1,2,3-tricarboxylate <=> Pyruvate + Succinate (R00409, EC 4.1.3.30). Catalysed by isocitrate/methylisocitrate lyase: BAA13334_I01395.
6. Succinate <=> Fumarate. Reaction R02164 (BAA13334_I00949, BAA13334_I00951, BAA13334_I00946, BAA13334_I00947), as in step 8 of reaction sequence 2.
7. Fumarate <=> (S)-Malate. Reaction R01082 (BAA13334_I02436, BAA13334_II00514), as in step 9 of reaction sequence 2.
8. (S)-Malate <=> Oxaloacetate. Reaction R00342 (BAA13334_I00906), as in step 10 of reaction sequence 2.

Reaction sequence 69 (genes listed for only part of it)
1. L-Valine <=> 3-Methyl-2-oxobutanoic acid. Reaction R01214 (BAA13334_II01133), as in step 5 of reaction sequence 4.
2. 3-Methyl-2-oxobutanoic acid <=> 2-Dehydropantoate. 5,10-Methylenetetrahydrofolate + 3-Methyl-2-oxobutanoic acid + H2O <=> Tetrahydrofolate + 2-Dehydropantoate (R01226, EC 2.1.2.11). Catalysed by 3-methyl-2-oxobutanoate hydroxymethyltransferase: BAA13334_I03394.
3. 2-Dehydropantoate <=> (R)-Pantoate. Reaction R02472. No gene is listed for this step.
4. New starting compound: L-Aspartate <=> beta-Alanine. L-Aspartate <=> beta-Alanine + CO2 (R00489, EC 4.1.1.15). Catalysed by glutamate decarboxylase: BAA13334_II01570, BAA13334_II01572.
5. (R)-Pantoate + beta-Alanine <=> Pantothenate. ATP + (R)-Pantoate + beta-Alanine <=> AMP + Diphosphate + Pantothenate (R02473, EC 6.3.2.1). Catalysed by pantoate--beta-alanine ligase: BAA13334_I03395.

Reaction sequence 70 (genes listed for only part of it)
1. D-Galactonate <=> 2-Dehydro-3-deoxy-D-galactonate. Reaction R03033. No gene is listed for this step.
2. 2-Dehydro-3-deoxy-D-galactonate <=> 2-Dehydro-3-deoxy-6-phospho-D-galactonate. ATP + 2-Dehydro-3-deoxy-D-galactonate <=> ADP + 2-Dehydro-3-deoxy-6-phospho-D-galactonate (R03387, EC 2.7.1.58). Catalysed by 2-dehydro-3-deoxygalactonokinase: BAA13334_II00693.
3. 2-Dehydro-3-deoxy-6-phospho-D-galactonate <=> D-Glyceraldehyde 3-phosphate. 2-Dehydro-3-deoxy-6-phospho-D-galactonate <=> Pyruvate + D-Glyceraldehyde 3-phosphate (R01064, EC 4.1.2.21). Catalysed by 2-dehydro-3-deoxyphosphogalactonate aldolase: BAA13334_II00694.
4. D-Glyceraldehyde 3-phosphate <=> 3-Phospho-D-glyceroyl phosphate. Reaction R01061 (BAA13334_I01217), as in step 5 of reaction sequence 10.
5. 3-Phospho-D-glyceroyl phosphate <=> 3-Phospho-D-glycerate. Reaction R01512 (BAA13334_I01216), as in step 4 of reaction sequence 10.

Reaction sequence 71 (genes listed for only part of it)
1. Acetyl-CoA <=> Malonyl-CoA. ATP + Acetyl-CoA + HCO3- <=> ADP + Orthophosphate + Malonyl-CoA (R00742, EC 6.4.1.2). Catalysed by acetyl-CoA carboxylase, biotin carboxylase subunit: BAA13334_I02526; acetyl-CoA carboxylase carboxyl transferase subunit beta: BAA13334_I00613; acetyl-CoA carboxylase biotin carboxyl carrier protein: BAA13334_I02523.
2. Malonyl-CoA <=> Malonyl-[acyl-carrier protein]. Malonyl-CoA + Acyl-carrier protein <=> CoA + Malonyl-[acyl-carrier protein] (R01626, EC 2.3.1.39). Catalysed by [acyl-carrier-protein] S-malonyltransferase: BAA13334_I03195.
3. From the substrate of step 1: Acetyl-CoA <=> Acetyl-[acyl-carrier protein]. Reaction R01624. No gene is listed for this step.
4. Acetyl-[acyl-carrier protein] + Malonyl-[acyl-carrier protein] <=> Acetoacetyl-[acp]. Reaction R04355 (BAA13334_I00497, BAA13334_I02601, BAA13334_I02603, BAA13334_I03190), as in step 1 of reaction sequence 1.
- Alternative to steps 3-4: Acetyl-CoA + Malonyl-[acyl-carrier protein] <=> Acetoacetyl-[acp]. Acetyl-CoA + Malonyl-[acyl-carrier protein] <=> Acetoacetyl-[acp] + CoA + CO2 (R10707, EC 2.3.1.180). Catalysed by 3-oxoacyl-[acyl-carrier-protein] synthase III: BAA13334_I02724, BAA13334_II01393.

Reaction sequence 72
1. Chorismate <=> Prephenate (R01715, EC 5.4.99.5). Catalysed by chorismate mutase: BAA13334_I01065.
2. Prephenate <=> Phenylpyruvate. Prephenate <=> Phenylpyruvate + H2O + CO2 (R01373, EC 4.2.1.51). Catalysed by prephenate dehydratase: BAA13334_I00417.
3. Phenylpyruvate <=> L-Phenylalanine. L-Phenylalanine + 2-Oxoglutarate <=> Phenylpyruvate + L-Glutamate (R00694, EC 2.6.1.1, 2.6.1.9). Catalysed by aspartate aminotransferase: BAA13334_I01584; histidinol-phosphate aminotransferase: BAA13334_I00808, BAA13334_I02936.

Reaction sequence 73 (genes listed for only part of it)
1. Putrescine <=> gamma-L-Glutamylputrescine. Reaction R07414. No gene is listed for this step.
2. gamma-L-Glutamylputrescine <=> gamma-Glutamyl-gamma-aminobutyraldehyde. gamma-L-Glutamylputrescine + H2O + Oxygen <=> gamma-Glutamyl-gamma-aminobutyraldehyde + Ammonia + Hydrogen peroxide (R07415, EC 1.4.3.-). Catalysed by gamma-glutamylputrescine oxidase: BAA13334_II00965.
3. gamma-Glutamyl-gamma-aminobutyraldehyde <=> 4-(L-gamma-Glutamylamino)butanoate. gamma-Glutamyl-gamma-aminobutyraldehyde + NAD+ + H2O <=> 4-(L-gamma-Glutamylamino)butanoate + NADH + H+ (R07417, EC 1.2.1.99). Catalysed by 4-(gamma-glutamylamino)butanal dehydrogenase: BAA13334_II00159. Alternatively: gamma-Glutamyl-gamma-aminobutyraldehyde + NADP+ + H2O <=> 4-(L-gamma-Glutamylamino)butanoate + NADPH + H+ (R07418, EC 1.2.1.99). Catalysed by 4-(gamma-glutamylamino)butanal dehydrogenase: BAA13334_II00159.
4. 4-(L-gamma-Glutamylamino)butanoate <=> 4-Aminobutanoate. Reaction R07419. No gene is listed for this step.

Reaction sequence 74 (genes listed for only part of it)
1. D-Ribulose 5-phosphate <=> D-Arabinose 5-phosphate. D-Arabinose 5-phosphate <=> D-Ribulose 5-phosphate (R01530, EC 5.3.1.13). Catalysed by arabinose-5-phosphate isomerase: BAA13334_II00324.
2. D-Arabinose 5-phosphate <=> 3-Deoxy-D-manno-octulosonate 8-phosphate. 3-Deoxy-D-manno-octulosonate 8-phosphate + Orthophosphate <=> Phosphoenolpyruvate + D-Arabinose 5-phosphate + H2O (R03254, EC 2.5.1.55). Catalysed by 2-dehydro-3-deoxyphosphooctonate aldolase (KDO 8-P synthase): BAA13334_I02165.
3. 3-Deoxy-D-manno-octulosonate 8-phosphate <=> 3-Deoxy-D-manno-octulosonate. Reaction R03350. No gene is listed for this step.
4. 3-Deoxy-D-manno-octulosonate <=> CMP-3-deoxy-D-manno-octulosonate. CTP + 3-Deoxy-D-manno-octulosonate <=> Diphosphate + CMP-3-deoxy-D-manno-octulosonate (R03351, EC 2.7.7.38). Catalysed by 3-deoxy-manno-octulosonate cytidylyltransferase (CMP-KDO synthetase): BAA13334_I00414.

Reaction sequence 75 (genes listed for only part of it)
1. Tetrahydrofolate <=> 5,10-Methylenetetrahydrofolate. Reaction R00945 (BAA13334_I02747), as in step 4 of reaction sequence 66.
2. 5,10-Methylenetetrahydrofolate <=> 5,10-Methenyltetrahydrofolate. 5,10-Methylenetetrahydrofolate + NADP+ <=> 5,10-Methenyltetrahydrofolate + NADPH (R01220, EC 1.5.1.5). Catalysed by methylenetetrahydrofolate dehydrogenase (NADP+) / methenyltetrahydrofolate cyclohydrolase: BAA13334_II00946.
3. 5,10-Methenyltetrahydrofolate <=> 10-Formyltetrahydrofolate. 5,10-Methenyltetrahydrofolate + H2O <=> 10-Formyltetrahydrofolate + H+ (R01655, EC 3.5.4.9). Catalysed by methylenetetrahydrofolate dehydrogenase (NADP+) / methenyltetrahydrofolate cyclohydrolase: BAA13334_II00946.
4. 10-Formyltetrahydrofolate <=> Tetrahydrofolate. Reaction R00943. No gene is listed for this step.

Reaction sequence 76
1. Propanoyl-CoA <=> (S)-Methylmalonyl-CoA. ATP + Propanoyl-CoA + HCO3- <=> ADP + Orthophosphate + (S)-Methylmalonyl-CoA (R01859, EC 6.4.1.3). Catalysed by propionyl-CoA carboxylase beta subunit: BAA13334_I02079.
2. (S)-Methylmalonyl-CoA <=> (R)-Methylmalonyl-CoA. (R)-Methylmalonyl-CoA <=> (S)-Methylmalonyl-CoA (R02765, EC 5.1.99.1). Catalysed by methylmalonyl-CoA/ethylmalonyl-CoA epimerase: BAA13334_I02663.
3. (R)-Methylmalonyl-CoA <=> Succinyl-CoA (R00833, EC 5.4.99.2). Catalysed by methylmalonyl-CoA mutase: BAA13334_I02074.

Reaction sequence 77 (genes listed for only part of it)
1. Pyruvate <=> (R)-2-Methylmalate. Reaction R07399. No gene is listed for this step.
2. (R)-2-Methylmalate <=> 2-Methylmaleate. (R)-2-Methylmalate <=> 2-Methylmaleate + H2O (R03896, EC 4.2.1.35). Catalysed by 3-isopropylmalate/(R)-2-methylmalate dehydratase large subunit: BAA13334_I00942; 3-isopropylmalate/(R)-2-methylmalate dehydratase small subunit: BAA13334_II00797.
3. 2-Methylmaleate <=> D-erythro-3-Methylmalate. 2-Methylmaleate + H2O <=> D-erythro-3-Methylmalate (R03898, EC 4.2.1.35). Catalysed by 3-isopropylmalate/(R)-2-methylmalate dehydratase large subunit: BAA13334_I00942; 3-isopropylmalate/(R)-2-methylmalate dehydratase small subunit: BAA13334_II00797.
4. D-erythro-3-Methylmalate <=> 2-Oxobutanoate. 2-Oxobutanoate + CO2 + NADH + H+ <=> D-erythro-3-Methylmalate + NAD+ (R00994, EC 1.1.1.85). Catalysed by 3-isopropylmalate dehydrogenase: BAA13334_II00785.

Reaction sequence 78 (genes listed for only part of it)
1. Hydroxyproline <=> cis-4-Hydroxy-D-proline (R03296, EC 5.1.1.8). Catalysed by 4-hydroxyproline epimerase: BAA13334_I01121.
2. cis-4-Hydroxy-D-proline <=> 1-Pyrroline-4-hydroxy-2-carboxylate. Reaction R11428. No gene is listed for this step.
3. 1-Pyrroline-4-hydroxy-2-carboxylate <=> 2,5-Dioxopentanoate. 1-Pyrroline-4-hydroxy-2-carboxylate + H2O <=> 2,5-Dioxopentanoate + Ammonia (R02280, EC 3.5.4.22). Catalysed by 1-pyrroline-4-hydroxy-2-carboxylate deaminase: BAA13334_II01712.
4. 2,5-Dioxopentanoate <=> 2-Oxoglutarate. 2,5-Dioxopentanoate + NADP+ + H2O <=> 2-Oxoglutarate + NADPH + H+ (R00264, EC 1.2.1.3). Catalysed by aldehyde dehydrogenase (NAD+): BAA13334_I00141, BAA13334_II01126, BAA13334_II01738.

Reaction sequence 79 (genes listed for only part of it)
1. 5-(2-Hydroxyethyl)-4-methylthiazole <=> 4-Methyl-5-(2-phosphooxyethyl)thiazole. Reaction R04448. No gene is listed for this step.
2. New starting compound: 4-Amino-5-hydroxymethyl-2-methylpyrimidine <=> 4-Amino-2-methyl-5-(phosphooxymethyl)pyrimidine. ATP + 4-Amino-5-hydroxymethyl-2-methylpyrimidine <=> ADP + 4-Amino-2-methyl-5-(phosphooxymethyl)pyrimidine (R03471, EC 2.7.1.49). Catalysed by hydroxymethylpyrimidine/phosphomethylpyrimidine kinase: BAA13334_I00113.
3. 4-Amino-2-methyl-5-(phosphooxymethyl)pyrimidine <=> 4-Amino-5-hydroxymethyl-2-methylpyrimidine diphosphate. ATP + 4-Amino-2-methyl-5-(phosphooxymethyl)pyrimidine <=> ADP + 4-Amino-5-hydroxymethyl-2-methylpyrimidine diphosphate (R04509, EC 2.7.4.7). Catalysed by hydroxymethylpyrimidine/phosphomethylpyrimidine kinase: BAA13334_I00113.
4. 4-Amino-5-hydroxymethyl-2-methylpyrimidine diphosphate + 4-Methyl-5-(2-phosphooxyethyl)thiazole <=> Thiamin monophosphate. 4-Amino-5-hydroxymethyl-2-methylpyrimidine diphosphate + 4-Methyl-5-(2-phosphooxyethyl)thiazole <=> Diphosphate + Thiamin monophosphate (R03223, EC 2.5.1.3). Catalysed by thiamine-phosphate pyrophosphorylase: BAA13334_I00119, BAA13334_I01249.

Reaction sequence 80 (genes listed for only part of it)
1. 1,6-Anhydro-N-acetyl-beta-muramate <=> N-Acetylmuramic acid 6-phosphate. ATP + 1,6-Anhydro-N-acetyl-beta-muramate + H2O <=> ADP + N-Acetylmuramic acid 6-phosphate (R12755, EC 2.7.1.170). Catalysed by anhydro-N-acetylmuramic acid kinase: BAA13334_I02485.
2. N-Acetylmuramic acid 6-phosphate <=> N-Acetylmuramate. Reaction R11785. No gene is listed for this step.
3. N-Acetylmuramate <=> N-Acetylmuramic acid alpha-1-phosphate. N-Acetylmuramate + ATP <=> N-Acetylmuramic acid alpha-1-phosphate + ADP (R11024, EC 2.7.1.221). Catalysed by N-acetylmuramate 1-kinase: BAA13334_I00629.
4. N-Acetylmuramic acid alpha-1-phosphate <=> UDP-N-acetylmuramate. N-Acetylmuramic acid alpha-1-phosphate + UTP <=> UDP-N-acetylmuramate + Diphosphate (R11025, EC 2.7.7.99). Catalysed by N-acetyl-alpha-D-muramate 1-phosphate uridylyltransferase: BAA13334_I00626.

Reaction sequence 81 (genes listed for only part of it)
1. Dimethylallyl diphosphate + Isopentenyl diphosphate <=> Geranyl diphosphate. Dimethylallyl diphosphate + Isopentenyl diphosphate <=> Diphosphate + Geranyl diphosphate (R01658, EC 2.5.1.1). Catalysed by farnesyl diphosphate synthase: BAA13334_I01144.
2. Geranyl diphosphate + Isopentenyl diphosphate <=> trans,trans-Farnesyl diphosphate. Geranyl diphosphate + Isopentenyl diphosphate <=> Diphosphate + trans,trans-Farnesyl diphosphate (R02003, EC 2.5.1.10). Catalysed by farnesyl diphosphate synthase: BAA13334_I01144.
3. trans,trans-Farnesyl diphosphate + Isopentenyl diphosphate <=> Geranylgeranyl diphosphate. Reaction R02061. No gene is listed for this step.

Reaction sequence 82 (genes listed for only part of it)
1. L-Methionine <=> S-Adenosyl-L-methionine. Orthophosphate + Diphosphate + S-Adenosyl-L-methionine <=> ATP + L-Methionine + H2O (R00177, EC 2.5.1.6). Catalysed by S-adenosylmethionine synthetase: BAA13334_I00524.
2. S-Adenosyl-L-methionine <=> S-Adenosyl-L-homocysteine. Reaction R04858. No gene is listed for this step.
3. S-Adenosyl-L-homocysteine <=> L-Homocysteine. S-Adenosyl-L-homocysteine + H2O <=> Adenosine + L-Homocysteine (R00192, EC 3.13.2.1). Catalysed by adenosylhomocysteinase: BAA13334_I00634.
4. L-Serine + L-Homocysteine <=> L-Cystathionine. Reaction R01290. No gene is listed for this step.

Reaction sequence 83 (genes listed for only part of it)
1. D-Galactose <=> alpha-D-Galactose (R10619, EC 5.1.3.3). Catalysed by aldose 1-epimerase: BAA13334_I02597.
2. alpha-D-Galactose <=> alpha-D-Galactose 1-phosphate. Reaction R01092. No gene is listed for this step.
3. alpha-D-Galactose 1-phosphate + UDP-glucose <=> UDP-alpha-D-galactose + D-Glucose 1-phosphate. Reaction R00955. No gene is listed for this step.
4. UDP-alpha-D-galactose <=> UDP-glucose. UDP-glucose <=> UDP-alpha-D-galactose (R00291, EC 5.1.3.2). Catalysed by UDP-glucose 4-epimerase: BAA13334_I02275.

Further reactions
- 3-Hydroxypropionyl-CoA <=> Propenoyl-CoA. 3-Hydroxypropionyl-CoA <=> Propenoyl-CoA + H2O (R03045, EC 4.2.1.17). Catalysed by enoyl-CoA hydratase: BAA13334_I00477, BAA13334_II00023; 3-hydroxyacyl-CoA dehydrogenase / enoyl-CoA hydratase / 3-hydroxybutyryl-CoA epimerase: BAA13334_II00927.
- 3-Methylfumaryl-CoA <=> (3S)-Citramalyl-CoA. 3-Methylfumaryl-CoA + H2O <=> (3S)-Citramalyl-CoA (R09282, EC 4.2.1.153). Catalysed by 3-methylfumaryl-CoA hydratase: BAA13334_II00475.
- Catechol <=> 2-Hydroxymuconate semialdehyde. Catechol + Oxygen <=> 2-Hydroxymuconate semialdehyde (R00816, EC 1.13.11.2). Catalysed by catechol 2,3-dioxygenase: BAA13334_I02613.
- 4-Methylcatechol <=> 2-Hydroxy-5-methyl-cis,cis-muconic semialdehyde. 4-Methylcatechol + Oxygen <=> 2-Hydroxy-5-methyl-cis,cis-muconic semialdehyde (R05295, EC 1.13.11.2). Catalysed by catechol 2,3-dioxygenase: BAA13334_I02613.
- Pyruvate <=> Oxaloacetate. ATP + Pyruvate + HCO3- <=> ADP + Orthophosphate + Oxaloacetate (R00344, EC 6.4.1.1). Catalysed by pyruvate carboxylase: BAA13334_I01137.
- (2S)-Ethylmalonyl-CoA <=> (2R)-Ethylmalonyl-CoA (R09979, EC 5.1.99.1). Catalysed by methylmalonyl-CoA/ethylmalonyl-CoA epimerase: BAA13334_I02663.
- 2-Oxoglutarate <=> L-Glutamate. L-Glutamate + NADP+ + H2O <=> 2-Oxoglutarate + Ammonia + NADPH + H+ (R00248, EC 1.4.1.13, 1.4.1.4). Catalysed by glutamate dehydrogenase (NADP+): BAA13334_I00098; glutamate synthase (NADPH) large chain: BAA13334_II00294; glutamate synthase (NADPH) small chain: BAA13334_II00295.
- 5'-Methylthioadenosine <=> 5-Methylthio-D-ribose. 5'-Methylthioadenosine + H2O <=> Adenine + 5-Methylthio-D-ribose (R01401, EC 3.2.2.9). Catalysed by adenosylhomocysteine nucleosidase: BAA13334_II01540.
- 5'-Methylthioadenosine <=> S-Methyl-5-thio-D-ribose 1-phosphate. 5'-Methylthioadenosine + Orthophosphate <=> Adenine + S-Methyl-5-thio-D-ribose 1-phosphate (R01402, EC 2.4.2.28). Catalysed by purine-nucleoside/S-methyl-5'-thioadenosine phosphorylase / adenosine deaminase: BAA13334_I01526.
- Geranylgeranyl diphosphate <=> Prephytoene diphosphate. 2 Geranylgeranyl diphosphate <=> Diphosphate + Prephytoene diphosphate (R02065, EC 2.5.1.32). Catalysed by 15-cis-phytoene synthase: BAA13334_I02544.
- Prephytoene diphosphate <=> 15-cis-Phytoene. Prephytoene diphosphate <=> Diphosphate + 15-cis-Phytoene (R04218, EC 2.5.1.32). Catalysed by 15-cis-phytoene synthase: BAA13334_I02544.
- trans-Anhydromevalonate 5-phosphate <=> Isopentenyl phosphate. trans-Anhydromevalonate 5-phosphate <=> Isopentenyl phosphate + CO2 (R12895, EC 4.1.1.126). Catalysed by flavin prenyltransferase: BAA13334_II01632.
- Phosphoenolpyruvate <=> Pyruvate. ATP + Pyruvate <=> ADP + Phosphoenolpyruvate (R00200, EC 2.7.1.40). Catalysed by pyruvate kinase: BAA13334_I01181.
- (5S,6S)-6-Amino-5-hydroxycyclohexa-1,3-diene-1-carboxylate <=> (1R,6S)-6-Amino-5-oxocyclohex-2-ene-1-carboxylate (R09707, EC 5.3.3.17). Catalysed by trans-2,3-dihydro-3-hydroxyanthranilate isomerase: BAA13334_I01781.
- 5-Oxopentanoate <=> Glutarate. 5-Oxopentanoate + NAD+ + H2O <=> Glutarate + NADH + H+ (R02401, EC 1.2.1.20). Catalysed by succinate-semialdehyde dehydrogenase / glutarate-semialdehyde dehydrogenase: BAA13334_I01356, BAA13334_II00006, BAA13334_II01508.
- (S)-2-Hydroxyglutarate <=> 2-Oxoglutarate. (S)-2-Hydroxyglutarate + Quinone <=> 2-Oxoglutarate + Hydroquinone (R12217, EC 1.1.5.13). Catalysed by (S)-2-hydroxyglutarate dehydrogenase: BAA13334_II01721.
- Glutarate <=> Glutaryl-CoA. Glutarate + Succinyl-CoA <=> Glutaryl-CoA + Succinate (R13035, EC 2.8.3.-). Catalysed by glutaryl-CoA transferase: BAA13334_II00566.
- Glutaryl-CoA <=> Crotonoyl-CoA. Glutaryl-CoA + Electron-transferring flavoprotein <=> Crotonoyl-CoA + Reduced electron-transferring flavoprotein + CO2 (R02488, EC 1.3.8.6). Catalysed by glutaryl-CoA dehydrogenase: BAA13334_I02242.
- Chorismate <=> Isochorismate (R01717, EC 5.4.4.2). Catalysed by isochorismate synthase: BAA13334_II00243.
- D-Lysine <=> 6-Amino-2-oxohexanoate (R13034). Catalysed by D-lysine oxidase: BAA13334_II01187.
- Delta1-Piperideine-2-carboxylate <=> L-Pipecolate. L-Pipecolate + NADP+ <=> Delta1-Piperideine-2-carboxylate + NADPH + H+ (R02203, EC 1.5.1.21). Catalysed by delta1-piperideine-2-carboxylate reductase: BAA13334_II01710.
- L-Pipecolate <=> (S)-2,3,4,5-Tetrahydropyridine-2-carboxylate. (S)-2,3,4,5-Tetrahydropyridine-2-carboxylate <=> L-Pipecolate (R08414). Catalysed by L-pipecolate oxidase: BAA13334_II00760.
- L-2-Aminoadipate 6-semialdehyde <=> L-2-Aminoadipate (R13037). Catalysed by L-aminoadipate-semialdehyde dehydrogenase: BAA13334_II00752.
- 2-Oxoadipate <=> (R)-2-Hydroxyglutarate. 2-Oxoadipate + Oxygen <=> (R)-2-Hydroxyglutarate + CO2 (R13011, EC 1.13.11.93). Catalysed by 2-oxoadipate dioxygenase/decarboxylase: BAA13334_II00755.
- Hydroxypyruvate <=> D-Glycerate. D-Glycerate + NAD+ <=> Hydroxypyruvate + NADH + H+ (R01388, EC 1.1.1.26, 1.1.1.81). Catalysed by glyoxylate reductase: BAA13334_I00491; glyoxylate/hydroxypyruvate reductase: BAA13334_I00467.
- D-Glycerate <=> 2-Phospho-D-glycerate. D-Glycerate + ATP <=> 2-Phospho-D-glycerate + ADP (R08572, EC 2.7.1.165). Catalysed by glycerate 2-kinase: BAA13334_I03351.
- 2-Phosphoglycolate <=> Glycolate. 2-Phosphoglycolate + H2O <=> Glycolate + Orthophosphate (R01334, EC 3.1.3.18). Catalysed by phosphoglycolate phosphatase: BAA13334_I02365, BAA13334_I02376, BAA13334_I03462.
- Glycolate + Oxygen <=> Glyoxylate + Hydrogen peroxide (R00475, EC 1.1.3.15). Catalysed by glycolate dehydrogenase FAD-binding subunit: BAA13334_II00493; glycolate dehydrogenase iron-sulfur subunit: BAA13334_II00495.
- Hydroxypyruvate <=> D-Glycerate. D-Glycerate + NADP+ <=> Hydroxypyruvate + NADPH + H+ (R01392, EC 1.1.1.79, 1.1.1.81). Catalysed by glyoxylate/hydroxypyruvate reductase: BAA13334_I00467.
- D-Ribulose 1-phosphate <=> Glycerone phosphate. D-Ribulose 1-phosphate <=> Glycerone phosphate + Glycolaldehyde (R12696, EC 4.1.2.17). Catalysed by L-fuculose-phosphate aldolase: BAA13334_II00060.
- 1-Deoxy-D-xylulose 5-phosphate + Iminoglycine + Thiocarboxy-[sulfur-carrier protein] <=> 2-[(2R,5Z)-2-Carboxy-4-methylthiazol-5(2H)-ylidene]ethyl phosphate. 1-Deoxy-D-xylulose 5-phosphate + Iminoglycine + Thiocarboxy-[sulfur-carrier protein] <=> 2-[(2R,5Z)-2-Carboxy-4-methylthiazol-5(2H)-ylidene]ethyl phosphate + Sulfur-carrier protein + 2 H2O (R10247, EC 2.8.1.10). Catalysed by thiazole synthase: BAA13334_I00116.
- 4-Amino-5-hydroxymethyl-2-methylpyrimidine diphosphate + 2-(2-Carboxy-4-methylthiazol-5-yl)ethyl phosphate <=> Thiamin monophosphate. 4-Amino-5-hydroxymethyl-2-methylpyrimidine diphosphate + 2-(2-Carboxy-4-methylthiazol-5-yl)ethyl phosphate <=> Thiamin monophosphate + Diphosphate + CO2 (R10712, EC 2.5.1.3). Catalysed by thiamine-phosphate pyrophosphorylase: BAA13334_I00119, BAA13334_I01249.
- Demethylmenaquinol <=> Menaquinol. Demethylmenaquinol + S-Adenosyl-L-methionine <=> Menaquinol + S-Adenosyl-L-homocysteine (R09736, EC 2.1.1.163). Catalysed by demethylmenaquinone methyltransferase / 2-methoxy-6-polyprenyl-1,4-benzoquinol methylase: BAA13334_II01813.
- 2-Polyprenyl-6-methoxyphenol <=> 2-Methoxy-6-all-trans-polyprenyl-1,4-benzoquinol. 2-Polyprenyl-6-methoxyphenol + Oxygen <=> 2-Methoxy-6-all-trans-polyprenyl-1,4-benzoquinol + H2O (R12658, EC 1.14.13.-). Catalysed by 2-octaprenyl-6-methoxyphenol hydroxylase: BAA13334_I00956, BAA13334_II01272.
- D-Xylulose <=> D-Xylulose 5-phosphate. ATP + D-Xylulose <=> ADP + D-Xylulose 5-phosphate (R01639, EC 2.7.1.17). Catalysed by xylulokinase: BAA13334_I03073.
- trans-Cinnamate <=> cis-3-(3-Carboxyethenyl)-3,5-cyclohexadiene-1,2-diol. trans-Cinnamate + Oxygen + NADH + H+ <=> cis-3-(3-Carboxyethenyl)-3,5-cyclohexadiene-1,2-diol + NAD+ (R06783, EC 1.14.12.19). Catalysed by 3-phenylpropionate/trans-cinnamate dioxygenase ferredoxin reductase component: BAA13334_II01030.
- 5-Carboxy-2-pentenoyl-CoA <=> (3S)-3-Hydroxyadipyl-CoA. 5-Carboxy-2-pentenoyl-CoA + H2O <=> (3S)-3-Hydroxyadipyl-CoA (R06942, EC 4.2.1.17). Catalysed by enoyl-CoA hydratase: BAA13334_I00477, BAA13334_II00023; 3-hydroxyacyl-CoA dehydrogenase / enoyl-CoA hydratase / 3-hydroxybutyryl-CoA epimerase: BAA13334_II00927.
- (3S)-3-Hydroxyadipyl-CoA <=> 3-Oxoadipyl-CoA. (3S)-3-Hydroxyadipyl-CoA + NAD+ <=> 3-Oxoadipyl-CoA + NADH + H+ (R06941, EC 1.1.1.157, 1.1.1.35). Catalysed by 3-hydroxybutyryl-CoA dehydrogenase: BAA13334_I00843, BAA13334_II00021, BAA13334_II00565; 3-hydroxyacyl-CoA dehydrogenase / enoyl-CoA hydratase / 3-hydroxybutyryl-CoA epimerase: BAA13334_II00927.
- Coproporphyrin III <=> Fe-coproporphyrin III. Fe-coproporphyrin III + 2 H+ <=> Coproporphyrin III + Fe2+ (R11329, EC 4.99.1.9). Catalysed by protoporphyrin/coproporphyrin ferrochelatase: BAA13334_II00329.
- Nicotinate D-ribonucleotide <=> Deamino-NAD+. ATP + Nicotinate D-ribonucleotide <=> Diphosphate + Deamino-NAD+ (R03005, EC 2.7.7.18). Catalysed by nicotinate-nucleotide adenylyltransferase: BAA13334_I01036.
- Deamino-NAD+ <=> NAD+. ATP + Deamino-NAD+ + Ammonia <=> AMP + Diphosphate + NAD+ (R00189, EC 6.3.1.5). Catalysed by NAD+ synthase: BAA13334_I02355.
- Glycine <=> Iminoglycine. Glycine + Oxygen <=> Iminoglycine + Hydrogen peroxide (R07463, EC 1.4.3.19). Catalysed by glycine oxidase: BAA13334_I00114.
- Oxaloacetate <=> L-Aspartate. L-Aspartate + 2-Oxoglutarate <=> Oxaloacetate + L-Glutamate (R00355, EC 2.6.1.1). Catalysed by aspartate aminotransferase: BAA13334_I01584.
- Glycine <=> 5-Aminolevulinate. Succinyl-CoA + Glycine <=> 5-Aminolevulinate + CoA + CO2 (R00830, EC 2.3.1.37). Catalysed by 5-aminolevulinate synthase: BAA13334_I03411.
- Sirohydrochlorin <=> Siroheme. Siroheme + 2 H+ <=> Fe2+ + Sirohydrochlorin (R02864, EC 4.99.1.4). Catalysed by uroporphyrin-III C-methyltransferase / precorrin-2 dehydrogenase / sirohydrochlorin ferrochelatase: BAA13334_I00183.
- Anthraniloyl-CoA <=> 2-Methylquinolin-4-ol. Anthraniloyl-CoA + 2 Malonyl-CoA <=> 2-Methylquinolin-4-ol + 3 CO2 + 3 CoA (R12049, EC 2.3.1.-). Catalysed by acyl carrier protein: BAA13334_I03191.
- Indoleglycerol phosphate <=> Indole. Indoleglycerol phosphate <=> Indole + D-Glyceraldehyde 3-phosphate (R02340, EC 4.2.1.20). Catalysed by tryptophan synthase alpha chain: BAA13334_I00612; tryptophan synthase beta chain: BAA13334_I00609.
- Acetate <=> Acetyl phosphate. ATP + Acetate <=> ADP + Acetyl phosphate (R00315, EC 2.7.2.1). Catalysed by acetate kinase: BAA13334_II01528.
- Acetate <=> Acetyl-CoA. ATP + Acetate + CoA <=> AMP + Diphosphate + Acetyl-CoA (R00235, EC 6.2.1.1). Catalysed by acetyl-CoA synthetase: BAA13334_I01092, BAA13334_II01449.
- 5,10-Methylenetetrahydrofolate <=> 5-Methyltetrahydrofolate. 5-Methyltetrahydrofolate + NAD+ <=> 5,10-Methylenetetrahydrofolate + NADH + H+ (R07168, EC 1.5.1.54). Catalysed by methylenetetrahydrofolate reductase (NADH): BAA13334_I01653.
- Thiamin monophosphate <=> Thiamine. Thiamin monophosphate + H2O <=> Thiamine + Orthophosphate (R02135, EC 3.1.3.1). Catalysed by alkaline phosphatase: BAA13334_I02057.
- Thiamine <=> Thiamin diphosphate. ATP + Thiamine <=> AMP + Thiamin diphosphate (R00619, EC 2.7.6.2). Catalysed by thiamine pyrophosphokinase: BAA13334_I01174.
- 2-trans,6-trans-Farnesal <=> Farnesoic acid. 2-trans,6-trans-Farnesal + NAD+ + H2O <=> Farnesoic acid + NADH + H+ (R08146, EC 1.2.1.3). Catalysed by aldehyde dehydrogenase (NAD+): BAA13334_I00141, BAA13334_II01126, BAA13334_II01738.
- 5-Hydroxyisourate <=> 5-Hydroxy-2-oxo-4-ureido-2,5-dihydro-1H-imidazole-5-carboxylate. 5-Hydroxyisourate + H2O <=> 5-Hydroxy-2-oxo-4-ureido-2,5-dihydro-1H-imidazole-5-carboxylate (R06601, EC 3.5.2.17). Catalysed by 5-hydroxyisourate hydrolase: BAA13334_I03118.
- (S)-Allantoin <=> Allantoate. (S)-Allantoin + H2O <=> Allantoate (R02425, EC 3.5.2.5). Catalysed by allantoinase: BAA13334_I03366.
- L-Threonine <=> 2-Oxobutanoate. L-Threonine <=> 2-Oxobutanoate + Ammonia (R00996, EC 4.3.1.19). Catalysed by threonine dehydratase: BAA13334_I02300.
- S-Adenosyl-L-homocysteine <=> S-Ribosyl-L-homocysteine. S-Adenosyl-L-homocysteine + H2O <=> S-Ribosyl-L-homocysteine + Adenine (R00194, EC 3.2.2.9). Catalysed by adenosylhomocysteine nucleosidase: BAA13334_II01540.
- 7,8-Dihydroneopterin 3'-triphosphate <=> 6-Pyruvoyltetrahydropterin. 7,8-Dihydroneopterin 3'-triphosphate <=> 6-Pyruvoyltetrahydropterin + Triphosphate (R04286, EC 4.2.3.12). Catalysed by 6-pyruvoyltetrahydropterin/6-carboxytetrahydropterin synthase: BAA13334_I00835.
- N-Acetyl-D-mannosamine <=> N-Acetyl-D-mannosamine 6-phosphate. ATP + N-Acetyl-D-mannosamine <=> ADP + N-Acetyl-D-mannosamine 6-phosphate (R02705, EC 2.7.1.60). Catalysed by N-acetylmannosamine-6-phosphate 2-epimerase / N-acetylmannosamine kinase: BAA13334_II01488.
- Ammonia <=> L-Glutamine. ATP + L-Glutamate + Ammonia <=> ADP + Orthophosphate + L-Glutamine (R00253, EC 6.3.1.2). Catalysed by glutamine synthetase: BAA13334_I02373, BAA13334_II00967, BAA13334_II01024.
- (2R)-3-Sulfolactate <=> 3-Sulfopyruvate. (2R)-3-Sulfolactate + NAD+ <=> 3-Sulfopyruvate + NADH + H+ (R07136, EC 1.1.1.37). Catalysed by malate dehydrogenase: BAA13334_I00906.
- L-Tyrosine <=> 3-(4-Hydroxyphenyl)pyruvate. L-Tyrosine + 2-Oxoglutarate <=> 3-(4-Hydroxyphenyl)pyruvate + L-Glutamate (R00734, EC 2.6.1.1, 2.6.1.9). Catalysed by aspartate aminotransferase: BAA13334_I01584; histidinol-phosphate aminotransferase: BAA13334_I00808, BAA13334_I02936.
- Propanoyl-CoA <=> Propenoyl-CoA. Electron-transferring flavoprotein + Propanoyl-CoA <=> Reduced electron-transferring flavoprotein + Propenoyl-CoA (R04432, EC 1.3.8.1). Catalysed by butyryl-CoA dehydrogenase: BAA13334_II01457.
- 3-Oxopropanoate <=> Acetyl-CoA. 3-Oxopropanoate + CoA + NAD+ <=> Acetyl-CoA + CO2 + NADH + H+ (R00705, EC 1.2.1.18, 1.2.1.27). Catalysed by malonate-semialdehyde dehydrogenase (acetylating) / methylmalonate-semialdehyde dehydrogenase: BAA13334_I01053.
- 3-Oxopropanoate <=> Acetyl-CoA. 3-Oxopropanoate + CoA + NADP+ <=> Acetyl-CoA + CO2 + NADPH + H+ (R00706, EC 1.2.1.18). Catalysed by malonate-semialdehyde dehydrogenase (acetylating) / methylmalonate-semialdehyde dehydrogenase: BAA13334_I01053.

Name of this pathway: Metabolic pathways - Brucella abortus A13334
KEGG pathway baa01100
